A KEGG organism pathway
Organism: Bifidobacterium breve S27 (Prokaryotes > Bacteria > Actinomycetota > Bifidobacterium)
Derived from the reference map by orthology, which does not show that the pathway is active here.

Genes
ligA (BS27_0670): DNA ligase (NAD+) [K01972; EC 6.5.1.2]
dnaE (BS27_1320): DNA polymerase III subunit alpha [K02337; EC 2.7.7.7]
dnaN (BS27_0002): DNA polymerase III subunit beta [K02338; EC 2.7.7.7]
BS27_1142: DNA polymerase III subunit delta [K02340; EC 2.7.7.7]
BS27_0185: DNA polymerase III subunit delta' [K02341; EC 2.7.7.7]
dnaQ (BS27_0637): DNA polymerase III subunit epsilon [K02342; EC 2.7.7.7]
dnaX (BS27_0156): DNA polymerase III subunit gamma/tau [K02343; EC 2.7.7.7]
ssb (BS27_0262): single-strand DNA-binding protein [K03111]
BS27_1490: single-strand DNA-binding protein [K03111]
xseA (BS27_1472): exodeoxyribonuclease VII large subunit [K03601; EC 3.1.11.6]
xseB (BS27_1473): exodeoxyribonuclease VII small subunit [K03602; EC 3.1.11.6]
BS27_0496: ATP-dependent DNA helicase, UvrD/REP family [K03657; EC 5.6.2.4]
pcrA (BS27_0891): ATP-dependent DNA helicase pcrA [K03657; EC 5.6.2.4]
BS27_0383: DNA adenine methylase [K06223; EC 2.1.1.72]

The pathway described above: Mismatch repair - Bifidobacterium breve S27
KEGG pathway bbrs03430
Class: Genetic Information Processing > Replication and repair
